AGORA2 Salmonella enterica subsp enterica serovar Typhimurium str STm10: Squalene and cholesterol synthesis
Organism: Salmonella enterica subsp enterica serovar Typhimurium str STm10
4 reactions and 7 genes.

- (R)-5-Diphosphomevalonate + ATP → ADP + CO2 + Isopentenyl diphosphate + phosphate in the cytosol. Diphosphomevalonate Decarboxylase, Cytosol, encoded by WP_000137623.1.
- Isopentenyl diphosphate ⇌ Dimethylallyl diphosphate in the cytosol. Isopentenyl-Diphosphate D-Isomerase (EC 5.3.3.2), encoded by WP_000133994.1 or B578_RS27640.
- Farnesyl diphosphate ⇌ alpha-Farnesene + Diphosphate in the cytosol. (2E,6E)-farnesyl-diphosphate diphosphate-lyase(alpha-farnesene-forming), encoded by B578_RS50460 or WP_000918456.1.
- ATP + (R)-mevalonate → (R)-5-phosphonatomevalonate(3-) + ADP + H+ in the cytosol. Mevalonate Kinase (ATP) Cytosol, encoded by WP_001741941.1 or B578_RS47195.

Genes: WP_000137623.1, B578_RS50460, WP_000918456.1, WP_000133994.1, B578_RS27640, WP_001741941.1, B578_RS47195